1287066.3 (emmamglass/Bacterial_Pathogens_GENRE_Database): Phenylalanine, tyrosine and tryptophan biosynthesis
Organism: Enterococcus faecalis DENG1
14 reactions and 20 genes.
The model file names no subsystems; reactions are grouped by the subsystem or pathway that their identifiers have in BiGG, VMH, KEGG or MetaCyc, so a group may be only a fragment of its pathway.
Gene identifiers with a prefix, such as ptp:RCA23_c30470, appear to be sequence matches in KEGG and can belong to other species.

- Shikimate + NADP <-> 3-Dehydroshikimate + NADPH + H+ in the cytosol. Shikimate 5-Dehydrogenase (EC 1.1.1.25, 1.1.1.282), encoded by ptp:RCA23_c30470 or fpla:A4U99_01790 or efn:DENG_01728.
- 5-Dehydroquinate <-> H2O + 3-Dehydroshikimate in the cytosol. 3-DEHYDROQUINATE-DEHYDRATASE-RXN (EC 4.2.1.10), encoded by efs:EFS1_1485.
- Pretyrosine + H+ -> H2O + CO2 + L-Phenylalanine in the cytosol. L-Arogenate hydro-lyase (decarboxylating) (EC 4.2.1.51, 4.2.1.91), encoded by efn:DENG_01735 or ddn:DND132_2219 or bfd:NCTC4823_02427 or eic:NT01EI_3690 or fva:FV113G1_16900.
- H2O + Phosphoenolpyruvate + D-Erythrose4-phosphate -> DAHP + Phosphate in the cytosol. Dahpsyn-Rxn.N (EC 2.5.1.54, 4.1.2.15), encoded by efn:DENG_01729.
- DAHP -> Phosphate + 5-Dehydroquinate in the cytosol. 3-Dehydroquinate-Synthase-Rxn.D (EC 4.2.3.4), encoded by efn:DENG_01730 or cml:BN424_1542.
- ATP + Shikimate <-> ADP + H+ + 3-phosphoshikimate in the cytosol. ATP:shikimate 3-phosphotransferase (EC 2.7.1.71), encoded by efn:DENG_01734.
- 3-phosphoshikimate + Phosphoenolpyruvate -> 5-O--1-Carboxyvinyl-3-phosphoshikimate + Phosphate in the cytosol. 3-Phosphoshikimate 1-Carboxyvinyltransferase (EC 2.5.1.19), encoded by efn:DENG_01733 or een:BBD30_05545.
- 5-O--1-Carboxyvinyl-3-phosphoshikimate -> Phosphate + Chorismate in the cytosol. Chorismate Synthase (EC 4.2.3.5), encoded by efa:EF1564.
- L-Glutamine + Chorismate -> Pyruvate + L-Glutamate + H+ + Anthranilate in the cytosol. ANS (EC 4.1.3.27), encoded by sen:SACE_5354.
- Anthranilate + PRPP -> N-5-phosphoribosyl-anthranilate + PPi + H+ in the cytosol. ANPRT (EC 2.4.2.18), encoded by daa:AKL17_1428.
- NH3 + Chorismate -> H2O + Pyruvate + H+ + Anthranilate in the cytosol. Chorismate Pyruvate-Lyase (Amino-Accepting; Anthranilate-Forming) (EC 4.1.3.27), encoded by sen:SACE_5354.
- Oxaloacetate + Pretyrosine <-> L-Aspartate + Prephenate in the cytosol. L-arogenate:2-oxoglutarate aminotransferase (EC 2.6.1.57, 2.6.1.78), encoded by mdv:C5Q96_00430.
- Prephenate + H+ -> H2O + CO2 + Phenylpyruvate in the cytosol. Prephenate Dehydratase (EC 4.2.1.51, 4.2.1.91), encoded by efn:DENG_01735 or ddn:DND132_2219 or bfd:NCTC4823_02427 or eic:NT01EI_3690 or fva:FV113G1_16900.
- NAD + Prephenate -> NADH + CO2 + p-hydroxyphenylpyruvate in the cytosol. Prephenate Dehydrogenase (EC 1.3.1.12), encoded by efn:DENG_01732.

Genes: ptp:RCA23_c30470, fpla:A4U99_01790, efn:DENG_01728, efn:DENG_01735, ddn:DND132_2219, bfd:NCTC4823_02427, eic:NT01EI_3690, fva:FV113G1_16900, daa:AKL17_1428, efn:DENG_01729, efn:DENG_01733, een:BBD30_05545, efa:EF1564, sen:SACE_5354, efn:DENG_01734, mdv:C5Q96_00430, efs:EFS1_1485, efn:DENG_01730, cml:BN424_1542, efn:DENG_01732